# 2-Oxocarboxylic acid metabolism - Rickettsia conorii
KEGG pathway rco01210
Organism: Rickettsia conorii (Prokaryotes > Bacteria > Alphaproteobacteria > Rickettsia)
Derived from the reference map by orthology, which does not show that the pathway is active here.
Class: Pathway map

[Citrate cycle, first carbon oxidation, oxaloacetate => 2-oxoglutarate (module M00010, complete in this genome)]
1. Oxaloacetate + Acetyl-CoA => Citrate. Citrate + CoA <=> Acetyl-CoA + H2O + Oxaloacetate (R00351, EC 2.3.3.1). Catalysed by citrate synthase: gltA (RC1308).
2. Citrate => Isocitrate. Citrate <=> cis-Aconitate + H2O (R01325, EC 4.2.1.3). Catalysed by aconitate hydratase: acnA (RC1233). Then: Isocitrate <=> cis-Aconitate + H2O (R01900, EC 4.2.1.3). Catalysed by aconitate hydratase: acnA. Alternatively: Citrate <=> Isocitrate (R01324, EC 4.2.1.3). Catalysed by aconitate hydratase: acnA.
3. Isocitrate => 2-Oxoglutarate. Isocitrate + NADP+ <=> Oxalosuccinate + NADPH + H+ (R01899, EC 1.1.1.42). Catalysed by isocitrate dehydrogenase: icd (RC0353). Then: Oxalosuccinate <=> 2-Oxoglutarate + CO2 (R00268, EC 1.1.1.42). Catalysed by isocitrate dehydrogenase: icd. Alternatively: Isocitrate + NADP+ <=> 2-Oxoglutarate + CO2 + NADPH + H+ (R00267, EC 1.1.1.42). Catalysed by isocitrate dehydrogenase: icd.

[Further reactions]
  3-Methyl-2-oxobutanoic acid <=> L-Valine. L-Valine + 2-Oxoglutarate <=> 3-Methyl-2-oxobutanoic acid + L-Glutamate (R01214, EC 2.6.1.42). Catalysed by branched-chain amino acid aminotransferase: ilvE (RC0594).
  (S)-3-Methyl-2-oxopentanoic acid <=> L-Isoleucine. L-Isoleucine + 2-Oxoglutarate <=> (S)-3-Methyl-2-oxopentanoic acid + L-Glutamate (R02199, EC 2.6.1.42). Catalysed by branched-chain amino acid aminotransferase: ilvE.
  N-Acetyl-L-glutamate => N-Acetyl-L-glutamate 5-phosphate. ATP + N-Acetyl-L-glutamate <=> ADP + N-Acetyl-L-glutamate 5-phosphate (R02649, EC 2.7.2.8). Catalysed by acetylglutamate kinase: argB (RC0139).
  L-Aspartate => 4-Phospho-L-aspartate. ATP + L-Aspartate <=> ADP + 4-Phospho-L-aspartate (R00480, EC 2.7.2.4). Catalysed by aspartate kinase: lysC (RC1164).
  4-Phospho-L-aspartate => L-Aspartate 4-semialdehyde. L-Aspartate 4-semialdehyde + Orthophosphate + NADP+ <=> 4-Phospho-L-aspartate + NADPH + H+ (R02291, EC 1.2.1.11). Catalysed by aspartate-semialdehyde dehydrogenase: asd (RC0430).
  Links 2-Oxoglutarate + L-Phenylalanine and L-Glutamate + Phenylpyruvate. L-Phenylalanine + 2-Oxoglutarate <=> Phenylpyruvate + L-Glutamate (R00694, EC 2.6.1.1). Catalysed by aspartate aminotransferase: aatA (RC0120).
  Links 2-Oxoglutarate + L-Tyrosine and L-Glutamate + 3-(4-Hydroxyphenyl)pyruvate. L-Tyrosine + 2-Oxoglutarate <=> 3-(4-Hydroxyphenyl)pyruvate + L-Glutamate (R00734, EC 2.6.1.1). Catalysed by aspartate aminotransferase: aatA.
  2-Oxoglutarate => Succinyl-CoA. 2-Oxoglutarate + CoA + NAD+ <=> Succinyl-CoA + CO2 + NADH + H+ (R08549, EC 1.2.1.105). Catalysed by 2-oxoglutarate dehydrogenase E1 component: sucA (RC0227); dihydrolipoyl dehydrogenase: pdhD (RC0693), pdhD (RC1239); 2-oxoglutarate dehydrogenase E2 component (dihydrolipoamide succinyltransferase): sucB (RC0226).
  2-Oxoadipate => Glutaryl-CoA. 2-Oxoadipate + CoA + NAD+ <=> Glutaryl-CoA + CO2 + NADH + H+ (R01933, EC 1.2.1.-). Catalysed by dihydrolipoyl dehydrogenase: pdhD; 2-oxoglutarate dehydrogenase E2 component (dihydrolipoamide succinyltransferase): sucB.
  Pyruvate => Acetyl-CoA. Pyruvate + CoA + NAD+ <=> Acetyl-CoA + CO2 + NADH + H+ (R00209, EC 1.2.1.104). Catalysed by pyruvate dehydrogenase E1 component subunit alpha: pdhA (RC0347); pyruvate dehydrogenase E1 component subunit beta: pdhB (RC0348); dihydrolipoyl dehydrogenase: pdhD; pyruvate dehydrogenase E2 component (dihydrolipoyllysine-residue acetyltransferase): pdhC (RC0764).
  3-Methyl-2-oxobutanoic acid => 2-Methylpropanoyl-CoA. 3-Methyl-2-oxobutanoic acid + CoA + NAD+ <=> 2-Methylpropanoyl-CoA + CO2 + NADH + H+ (R01210, EC 1.2.1.25). Catalysed by dihydrolipoyl dehydrogenase: pdhD.
  2-Oxobutanoate <=> (S)-2-Aminobutanoate. (S)-2-Aminobutanoate + 2-Oxoglutarate <=> 2-Oxobutanoate + L-Glutamate (R10991, EC 2.6.1.42). Catalysed by branched-chain amino acid aminotransferase: ilvE.
  (S)-3-Methyl-2-oxopentanoic acid => (S)-2-Methylbutanoyl-CoA. (S)-3-Methyl-2-oxopentanoic acid + CoA + NAD+ <=> (S)-2-Methylbutanoyl-CoA + CO2 + NADH + H+ (R03171, EC 1.2.1.25). Catalysed by dihydrolipoyl dehydrogenase: pdhD.
  Oxaloacetate <=> L-Aspartate. L-Aspartate + 2-Oxoglutarate <=> Oxaloacetate + L-Glutamate (R00355, EC 2.6.1.1). Catalysed by aspartate aminotransferase: aatA.
  4-Methyl-2-oxopentanoate <=> L-Leucine. L-Leucine + 2-Oxoglutarate <=> 4-Methyl-2-oxopentanoate + L-Glutamate (R01090, EC 2.6.1.42). Catalysed by branched-chain amino acid aminotransferase: ilvE.
  4-Methyl-2-oxopentanoate => 3-Methylbutanoyl-CoA. 4-Methyl-2-oxopentanoate + CoA + NAD+ <=> 3-Methylbutanoyl-CoA + CO2 + NADH + H+ (R01651, EC 1.2.1.25). Catalysed by dihydrolipoyl dehydrogenase: pdhD.
  Links 2-Oxo-5-methylthiopentanoic acid and Homomethionine. 2-Oxo-5-methylthiopentanoic acid + L-Amino acid <=> Homomethionine + 2-Oxo acid (R08622, EC 2.6.1.-). Catalysed by branched-chain amino acid aminotransferase: ilvE.
  Links 2-Oxo-6-methylthiohexanoic acid and Dihomomethionine. 2-Oxo-6-methylthiohexanoic acid + L-Amino acid <=> Dihomomethionine + 2-Oxo acid (R08626, EC 2.6.1.-). Catalysed by branched-chain amino acid aminotransferase: ilvE.

[Modules complete in this genome]
  Citrate cycle, first carbon oxidation, oxaloacetate => 2-oxoglutarate (M00010)
  Citrate cycle, second carbon oxidation, 2-oxoglutarate => oxaloacetate (M00011)
  Pyruvate oxidation, pyruvate => acetyl-CoA (M00307)
